Cardiolipin Biosynthesis CL(16:0/i-16:0/24:0/a-25:0) (SMP0282934)

Organism: Mus musculus
Category: Metabolite Pathway / Metabolic

Description
Cardiolipin (CL) is an important component of the inner mitochondrial membrane where it constitutes about 20% of the total lipid composition. It is essential for the optimal function of numerous enzymes that are involved in mitochondrial energy metabolism (Wikipedia). Cardiolipin biosynthesis occurs mainly in the mitochondria, but there also exists an alternative synthesis route for CDP-diacylglycerol that takes place in the endoplasmic reticulum. This second route may supplement this pathway. All membrane-localized enzymes are coloured dark green in the image. First, dihydroxyacetone phosphate (or glycerone phosphate) from glycolysis is used by the cytosolic enzyme glycerol-3-phosphate dehydrogenase [NAD(+)] to synthesize sn-glycerol 3-phosphate. Second, the mitochondrial outer membrane enzyme glycerol-3-phosphate acyltransferase esterifies an acyl-group to the sn-1 position of sn-glycerol 3-phosphate to form 1-acyl-sn-glycerol 3-phosphate (lysophosphatidic acid or LPA). Third, the enzyme 1-acyl-sn-glycerol-3-phosphate acyltransferase converts LPA into phosphatidic acid (PA or 1,2-diacyl-sn-glycerol 3-phosphate) by esterifying an acyl-group to the sn-2 position of the glycerol backbone. PA is then transferred to the inner mitochondrial membrane to continue cardiolipin synthesis. Fourth, magnesium-dependent phosphatidate cytidylyltransferase catalyzes the conversion of PA into CDP-diacylglycerol. Fifth, CDP-diacylglycerol--glycerol-3-phosphate 3-phosphatidyltransferase synthesizes phosphatidylglycerophosphate (PGP). Sixth, phosphatidylglycerophosphatase and protein-tyrosine phosphatase dephosphorylates PGP to form phosphatidylglycerol (PG). Last, cardiolipin synthase catalyzes the synthesis of cardiolipin by transferring a phosphatidyl group from a second CDP-diacylglycerol to PG. It requires a divalent metal cation cofactor.

References
PMID 3027100, PMID 3755721, PMID 3015943, PMID 1721057, PMID 16682971, PMID 16141072